One subsystem of 138677.3 (emmamglass/PATHGENN), a genome-scale metabolic model of Chlamydia pneumoniae J138: 9 reactions and 6 genes.
The model file names no subsystems; reactions are grouped by the subsystem or pathway that their identifiers have in BiGG, VMH, KEGG or MetaCyc, so a group may be only a fragment of its pathway.
Identifiers like cpn:CPn0740 are KEGG genes, often of other species, which seem to stand in for this genome's matching genes.

- 2-Oxoglutarate + (2S,4R)-2-amino-4-hydroxypentanedioate <=> (2R)-2-hydroxy-4-oxopentanedioate + L-Glutamate in the cytosol. L-erythro-4-Hydroxyglutamate:2-oxoglutarate aminotransferase (EC 2.6.1.1, 2.6.1.23), encoded by cpn:CPn0740.
- Putrescine + Acetyl-CoA => N-Acetylputrescine + CoA + H+ in the cytosol. Acetyl-Coa:Putrescine N-Acetyltransferase (EC 2.3.1.57), encoded by hli:HLI_15210.
- L-Arginine + H+ <=> Agmatine + CO2 in the cytosol. ARGDC (EC 4.1.1.19), encoded by cpn:CPn1032.
- 4-Guanidinobutanamide + H2O => 4-Guanidinobutanoate + NH3 in the cytosol. 4-Guanidinobutanamide amidohydrolase (EC 3.5.1.4), encoded by lagg:B0E33_10030.
- L-Proline + NADP <=> 1-Pyrroline-5-carboxylate + NADPH + 2 H+ in the cytosol. 1-pyrroline-5-carboxylate reductase (EC 1.5.1.2), encoded by aka:TKWG_11425.
- NAD + L-Proline <=> NADH + 2 H+ + 1-Pyrroline-5-carboxylate in the cytosol. 1-pyrroline-5-carboxylate reductase (EC 1.5.1.2), encoded by aka:TKWG_11425.
- trans-4-Hydroxy-L-proline + NAD <=> 3-Hydroxy-L-1-pyrroline-5-carboxylate + NADH + 2 H+ in the cytosol. HPROa (EC 1.5.1.2), encoded by aka:TKWG_11425.
- NADP + trans-4-Hydroxy-L-proline <=> NADPH + 2 H+ + 3-Hydroxy-L-1-pyrroline-5-carboxylate in the cytosol. L-hydroxyproline dehydrogenase (NADP) (EC 1.5.1.2), encoded by aka:TKWG_11425.
- ATP + L-Arginine <=> Phosphoarginine + ADP + H+ in the cytosol. Atp:L-Arginine Nomega-Phosphotransferase (EC 2.7.3.3), encoded by alp:LPB137_00180.

Subsystem: Arginine and proline metabolism